Tropane, piperidine and pyridine alkaloid biosynthesis in Rhodanobacter sp. 2APBS1
Subsystem of Path2Models BMID000000142658, a genome-scale metabolic model of Rhodanobacter sp. 2APBS1. It holds 3 reactions and 4 genes.
The model assigns no subsystems; reactions are grouped by the KEGG pathway of their KEGG reaction, so a group may be only a fragment of its pathway. Arrows are two-way because the pipeline did not curate directions.

1. L-Phenylalanine:2-oxoglutarate aminotransferase, EC 2.6.1.1, 2.6.1.24, 2.6.1.42, 2.6.1.5, 2.6.1.57, 2.6.1.58, 2.6.1.60, 2.6.1.7, 2.6.1.9
   2-oxoglutarate + L-phenylalanine <-> keto-phenylpyruvate + L-glutamate  (intracellular)
   Genes: R2APBS1_3581 or R2APBS1_1366 or R2APBS1_1540

2. L-phenylalanine:pyruvate aminotransferase, EC 2.6.1.58
   pyruvate + L-phenylalanine <-> keto-phenylpyruvate + L-alanine zwitterion  (intracellular)
   Genes: R2APBS1_1366 or R2APBS1_1540 or R2APBS1_3581

3. pseudotropine:NADP+ 3-oxidoreductase, EC 1.1.1.206, 1.1.1.236
   H(+) + tropiniumone + NADPH <-> pseudotropinium + NADP(+)  (intracellular)
   Genes: R2APBS1_3498

Genes: R2APBS1_3581, R2APBS1_1366, R2APBS1_1540, R2APBS1_3498